Butanoate metabolism - Rhizobium sp. SL42
KEGG pathway rhiu00650
Organism: Rhizobium sp. SL42 (Prokaryotes > Bacteria > Alphaproteobacteria > Rhizobium)
Projected from a reference pathway through KEGG orthologs, so not all of it need apply to this organism.
Only part of this genome's gene assignments is listed here.
Class: Metabolism > Carbohydrate metabolism

Reactions:
* Pyruvate => (S)-2-Acetolactate. (S)-2-Acetolactate + CO2 <=> 2 Pyruvate (R00226, EC 2.2.1.6). Catalysed by acetolactate synthase I/II/III large subunit: IM739_14495; acetolactate synthase I/III small subunit: ilvN (IM739_14490).
* Butanoyl-CoA => Crotonoyl-CoA. Butanoyl-CoA + FAD <=> FADH2 + Crotonoyl-CoA (R01175, EC 1.3.8.1). Catalysed by butyryl-CoA dehydrogenase: IM739_22205.
* Poly-beta-hydroxybutyrate <=> (R)-3-((R)-3-Hydroxybutanoyloxy)butanoate. Poly-beta-hydroxybutyrate + H2O <=> Poly[(R)-3-hydroxybutanoate]x + (R)-3-((R)-3-Hydroxybutanoyloxy)butanoate (R05118, EC 3.1.1.75). Catalysed by poly(3-hydroxybutyrate) depolymerase: IM739_02905.
